Desulfovibrio_8 (cgj-tang/MAMBO_MCMC_run): Glycerolipid metabolism
Organism: an organism or community that the file does not name
3 reactions and 6 genes.
The model file names no subsystems; reactions are grouped by the subsystem or pathway that their identifiers have in BiGG, VMH, KEGG or MetaCyc, so a group may be only a fragment of its pathway.

reaction | equation | compartment | EC | gene rule | PMID
rxn00763_c0: Glycerol:NAD+ oxidoreductase | NAD + Glycerol <=> NADH + H+ + D-Glyceraldehyde | cytosol_0 | 1.1.1.-, 1.1.1.1, 1.1.1.21 | (kb|g.3574.peg.2095) or (kb|g.3574.peg.2706) or (kb|g.3574.peg.91) or (kb|g.3574.peg.1984) | -
rxn01286_c0: D-Glyceraldehyde:NAD+ oxidoreductase | H2O + NAD + D-Glyceraldehyde => NADH + 2 H+ + Glycerate | cytosol_0 | 1.2.1.3 | kb|g.3574.peg.2879 | -
rxn00615_c0: ATP:glycerol 3-phosphotransferase | ATP + Glycerol <=> ADP + Glycerol-3-phosphate | cytosol_0 | 2.7.1.30 | kb|g.3574.peg.3255 | -